One subsystem of SwH1_transposed_filled_constrained (YahyaFarooqi/AntiGEM), a genome-scale metabolic model of Bacillus subtilis subsp. subtilis str. 168: 10 reactions and 11 genes.
The model file names no subsystems; reactions are grouped by the subsystem or pathway that their identifiers have in BiGG, VMH, KEGG or MetaCyc, so a group may be only a fragment of its pathway.

1. Acetylornithine deacetylase, EC 3.5.1.16, 3.5.1.14
   N2-Acetyl-L-ornithine + H2O => Acetate + L Ornithine  (cytosol)
   Genes: thiQ
   Rhea 15941, 15942; KEGG R00669; MetaNetX MNXR95377

2. Ornithine carbamoyltransferase, EC 2.1.3.3
   Carbamoyl phosphate + L Ornithine => L-Citrulline + H+ + Phosphate  (cytosol)
   Genes: argF
   Rhea 19514, 19516; KEGG R01398; MetaNetX MNXR102137

3. Tetrahydrodipicolinate acetyltransferase, EC 2.3.1.-, 2.3.1.89
   Acetyl-CoA + H2O + 2,3,4,5-Tetrahydrodipicolinate => N Acetyl L 2 amino 6 oxopimelate + CoA  (cytosol)
   Genes: dapH
   Rhea 13086, 13085; KEGG R04364; MetaNetX MNXR95864

4. Acetyl L L diaminopimelate aminotransferase
   N Acetyl L 2 amino 6 oxopimelate + L-Glutamate => N6 Acetyl LL 2 6 diaminopimelate + 2-Oxoglutarate  (cytosol)
   Genes: dapX
   MetaNetX MNXR95903

5. N6 acetyl LL 2 6 diaminoheptanedioate amidohydrolase
   N6 Acetyl LL 2 6 diaminopimelate + H2O => LL-2,6-Diaminoheptanedioate + Acetate  (cytosol)
   Genes: dapI
   MetaNetX MNXR95477

6. Imidazole glycerol 3 phosphate synthase, EC 4.1.3.-, 2.4.2.-
   L-Glutamine + 5-[(5-phospho-1-deoxyribulos-1-ylamino)methylideneamino]-1-(5-phosphoribosyl)imidazole-4-carboxamide => 5-Amino-1-(5-Phospho-D-ribosyl)imidazole-4-carboxamide + D-erythro-1-(Imidazol-4-yl)glycerol 3-phosphate + L-Glutamate + 2 H+  (cytosol)
   Genes: hisF
   Rhea 24796, 24794; KEGG R04558; MetaNetX MNXR100811

7. Imidazoleglycerol phosphate dehydratase, EC 4.2.1.19
   D-erythro-1-(Imidazol-4-yl)glycerol 3-phosphate + H+ => H2O + 3-(Imidazol-4-yl)-2-oxopropyl phosphate  (cytosol)
   Genes: hisB
   Rhea 11041, 11043; KEGG R03457; MetaNetX MNXR100813

8. Histidinol phosphate transaminase, EC 2.6.1.9
   L-Glutamate + 3-(Imidazol-4-yl)-2-oxopropyl phosphate => 2-Oxoglutarate + H+ + L-Histidinol phosphate  (cytosol)
   Genes: hisH or hisC
   Rhea 23747, 23745; KEGG R03243; MetaNetX MNXR95852

9. Ornithine transacetylase, EC 2.3.1.35
   N2-Acetyl-L-ornithine + L-Glutamate => N-Acetyl-L-glutamate + L Ornithine  (cytosol)
   Genes: argJ
   Rhea 15349, 15350; KEGG R02282; MetaNetX MNXR102221

10. Phosphoribosyl AMP cyclohydrolase, EC 3.5.4.19
   H2O + H+ + 1-(5-Phosphoribosyl)-AMP => 1-(5-Phosphoribosyl)-5-[(5-phosphoribosylamino)methylideneamino]imidazole-4-carboxamide  (cytosol)
   Genes: hisIE
   Rhea 20049, 20050; KEGG R04037; MetaNetX MNXR103154

Genes: thiQ, dapH, dapX, dapI, hisH, hisC, hisF, hisB, argJ, argF, hisIE

Subsystem: Amino acids and related molecules